Glutamate metabolism in Staphylococcus aureus M0900
Subsystem of AGORA2 Staphylococcus aureus M0900, a genome-scale metabolic model of Staphylococcus aureus M0900, version 2.01. It holds 7 reactions and 10 genes.

reaction | equation | compartment | EC | gene rule | PMID
P5CD: 1-pyrroline-5-carboxylate dehydrogenase | 1-Pyrroline-5-carboxylate + 2 Water + Nicotinamide adenine dinucleotide -> L-glutamate + proton + Nicotinamide adenine dinucleotide - reduced | cytosol | 1.5.1.12 | B469_RS16755 | -
GLNS: Glutamine Synthetase | ATP + L-glutamate + Ammonium -> ADP + L-glutamine + proton + hydrogenphosphate | cytosol | 6.3.1.2 | 1213733.3.1222_18.peg | -
GLUOX: L-Glutamate:NADP+ oxidoreductase (transaminating) | 2 L-glutamate + Nicotinamide adenine dinucleotide phosphate <-> 2-Oxoglutarate + L-glutamine + proton + Nicotinamide adenine dinucleotide phosphate - reduced | cytosol | 1.4.1.13 | (B469_RS17930 or B469_RS17935) and B469_RS05970 | -
ALATA_D: D-alanine transaminase | 2-Oxoglutarate + D-alanine <-> D-Glutamate + Pyruvate | cytosol | 2.6.1.21 | B469_RS12725 | -
GLUR: glutamate racemase | D-Glutamate <-> L-glutamate | cytosol | 5.1.1.3 | 1213733.3.1059.peg | -
GLUSx: glutamate synthase (NADH2) | 2-Oxoglutarate + L-glutamine + proton + Nicotinamide adenine dinucleotide - reduced -> 2 L-glutamate + Nicotinamide adenine dinucleotide | cytosol | 1.4.1.13 | 1213733.3.365_1.peg or 1213733.3.366_1.peg or 1213733.3.367_2.peg | -
PUTA3: 1-pyrroline-5-carboxylate dehydrogenase | L-Glutamate 5-semialdehyde + Water + Nicotinamide adenine dinucleotide -> L-glutamate + 2 proton + Nicotinamide adenine dinucleotide - reduced | cytosol | 1.5.1.12 | B469_RS16755 | -